AUG15_reduced_model_CF_ZeLa_P2_Bio146 (LewisLabUCSD/iCHO3K): BIOMASS
Organism: an organism or community that the file does not name
6 reactions and 60 genes.

1. ATP maintenance (ATPM), EC 3.6.1.15, 3.6.1.3, 3.6.1.5
   atp c10h12n5o13p3 + h2o => H+ + phosphate + adp c10h12n5o10p2  (cytosol)
   Genes: Entpd8 or Entpd1 or Entpd3 or Ntpcr

2. Dna-Directed DNA Polymerase (DNAsyn)
   1.372 atp c10h12n5o13p3 + 0.2935 datp c10h12n5o12p3 + 0.2065 dctp c9h12n3o13p3 + 0.2065 dgtp c10h12n5o13p3 + 0.2935 dttp c10h13n2o14p3 + 1.372 h2o => DNA + 1.372 H+ + 1.372 adp c10h12n5o10p2 + 1.372 phosphate + diphosphate  (nucleus)
   Genes: Rev3l and Pola2 and Polq and Pold1 and Polb and Pold3 and Pole2 and Poli and Pola1 and Pold2 and Rfc5 and Tent4a and LOC103163165 and Polk and Polm and Poln and Polg and Pole3 and Poll and Polh and Pold4 and Pole and Polg2 and Mybbp1a

3. biomass function of CHO-S WT cell line (biomass_cho_s)
   0.0867 DNA [nucleus] + 0.025686 glycogen, structure 2 (glycogenin-1,6-{7[1,4-glc], 4[1,4-glc]}) [cytosol] + 0.1733 rna (biomass) CHO-S Cell Line [cytosol] + 0.1726 Biomass Lipids CHO-S Cell Line [cytosol] + 4.1323 Biomass Protein for CHO-S Cell Line [cytosol] =>

4. Lipid synthesis for CHO-S WT Cell Line (LipidSyn_cho_s)
   0.0113 1-alkyl 2-acylglycerol 3-phosphocholine [cytosol] + 0.1731 chsterol c [cytosol] + 0.011 cardiolipin [cytosol] + 0.0068 Diacylglycerol [cytosol] + 0.0008 lysophosphatidylethanolamine [cytosol] + 0.0181 phosphatidate(2-) [cytosol] + 0.0122 1-phosphatidyl-1d-myo-inositol(1-) [cytosol] + 0.3263 phosphatidylcholine [cytosol] + 0.1586 phosphatidylethanolamine [cytosol] + 0.016 phosphatidylglycerol(1-) [extracellular space] + 0.0407 phosphatidylserine [cytosol] + 0.2251 sphingomyelin betaine [cytosol] + 0.001 triglyceride [cytosol] => Biomass Lipids CHO-S Cell Line [cytosol]

5. Protein synthesis for CHO-S WT Cell Line (PROTsyn_cho_s)
   0.0614 l-argininium(1+) + 0.0527 l-aspartate(1-) + 1.306 atp c10h12n5o13p3 + 0.0527 l-asparagine + 2.306 h2o + 0.0658 l-glutamine + 0.0658 l-glutamate(1-) + 0.0763 l-alanine + 0.0549 l-proline + 0.019 l-methionine + 0.0187 l-histidine + 0.0665 l-serine + 0.0851 glycine + 0.0506 l-threonine + 0.02 l-cysteine + 0.0371 l-isoleucine + 0.0813 l-leucine + 0.0717 l-lysinium(1+) + 0.0334 l-phenylalanine + 0.0083 l-tryptophan + 0.0284 l-tyrosine + 0.0503 l-valine + 2 gtp c10h12n5o14p3 => amp c10h12n5o7p + 3.306 H+ + diphosphate + 2.306 phosphate + 0.306 adp c10h12n5o10p2 + Biomass Protein for CHO-S Cell Line + 2 gdp c10h12n5o11p2  (cytosol)
   Genes: (Eif4g1 or Eif4g2 or Eif4g3) and Eif4e and Eif4ebp1 and Eif4ebp2 and Eif4ebp3 and Eif4e2 and Eif4e3 and Eif4e1b and (Eif4a1 or Eif4a3 or Eif4a2) and Eif3f and Eif4h and Eif4b and Eif3a and Eif3b and Eif3e and Eif3i and Eif3h and Eif3g and Eif3m and Eif3k and Eif3l and (Eef1a1 or Eef1a2) and Eef1b2 and Eef1d and Eef1e1 and Eef1g and Eef2

6. RNA synthesis for CHO-S WT Cell Line (RNAsyn_cho_s)
   0.6679 atp c10h12n5o13p3 + 0.4 h2o + 0.2638 gtp c10h12n5o14p3 + 0.2495 ctp c9h12n3o14p3 + 0.2188 Uridine 5'-triphosphate => 0.4 H+ + diphosphate + 0.4 phosphate + 0.4 adp c10h12n5o10p2 + rna (biomass) CHO-S Cell Line  (cytosol)

Genes: Entpd8, Entpd1, Entpd3, Ntpcr, Rev3l, Pola2, Polq, Pold1, Polb, Pold3, Pole2, Poli, Pola1, Pold2, Rfc5, Tent4a, LOC103163165, Polk, Polm, Poln, Polg, Pole3, Poll, Polh, Pold4, Pole, Polg2, Mybbp1a, Eif4g1, Eif4g2, Eif4g3, Eif4e, Eif4ebp1, Eif4ebp2, Eif4ebp3, Eif4e2, Eif4e3, Eif4e1b, Eif4a1, Eif4a3, Eif4a2, Eif3f, Eif4h, Eif4b, Eif3a, Eif3b, Eif3e, Eif3i, Eif3h, Eif3g, Eif3m, Eif3k, Eif3l, Eef1a1, Eef1a2, Eef1b2, Eef1d, Eef1e1, Eef1g, Eef2